One subsystem of MegaModel for ASV00011 from 11 GCFs (ModelSEED/ProjectNotebooks), a genome-scale metabolic model of an organism or community that the file does not name: 4 reactions and 3 genes.
The model file names no subsystems; reactions are grouped by the subsystem or pathway that their identifiers have in BiGG, VMH, KEGG or MetaCyc, so a group may be only a fragment of its pathway.

1. glutamine synthetase (uaaAgld), EC 6.3.1.2
   Undecaprenyl-diphospho-N-acetylmuramoyl-(N-acetylglucosamine)-L-alanyl-D-glutamyl-L-lysyl-D-alanyl-D-alanine + ATP + Ammonium -> Undecaprenyl-diphospho-N-acetylmuramoyl-(N-acetylglucosamine)-L-alanyl-D-glutaminyl-L-lysyl-D-alanyl-D-alanine + ADP + H+ + phosphate  (cytosol)
   Genes: LLNZ_RS12465
   MetaNetX MNXR83019

2. phospho-N-acetylmuramoyl-pentapeptide-transferase (gamma-glutamate), EC 2.7.8.13
   UDP-N-acetylmuramoyl-L-alanyl-gamma-D-glutamyl-L-lysyl-D-alanyl-D-alanine + Undecaprenyl phosphate -> Undecaprenyl-diphospho-N-acetylmuramoyl-L-alanyl-gamma-D-glutamyl-L-lysyl-D-alanyl-D-alanine + UMP  (cytosol)
   Genes: LLNZ_RS08430
   MetaNetX MNXR55822

3. UDP-N-acetylglucosamine-N-acetylmuramyl-(pentapeptide)pyrophosphoryl-undecaprenol N-acetylglucosamine transferase, EC 2.4.1.227
   Undecaprenyl-diphospho-N-acetylmuramoyl-L-alanyl-gamma-D-glutamyl-L-lysyl-D-alanyl-D-alanine + UDP-N-acetyl-alpha-D-glucosamine(2-) -> H+ + Undecaprenyl-diphospho-N-acetylmuramoyl-(N-acetylglucosamine)-L-alanyl-gamma-D-glutamyl-L-lysyl-D-alanyl-D-alanine + UDP  (cytosol)
   Genes: LLNZ_RS04675
   MetaNetX MNXR55984

4. glutamine synthetase (uaaGgla), EC 6.3.1.2
   Undecaprenyl-diphospho-N-acetylmuramoyl-(N-acetylglucosamine)-L-alanyl-gamma-D-glutamyl-L-lysyl-D-alanyl-D-alanine + ATP + Ammonium -> Undecaprenyl-diphospho-N-acetylmuramoyl-(N-acetylglucosamine)-L-alanyl-D-isoglutaminyl-L-lysyl-D-alanyl-D-alanine + ADP + H+ + phosphate  (cytosol)
   Genes: LLNZ_RS12465
   MetaNetX MNXR83020

Subsystem: Peptidoglycan Metabolism